Alanine, aspartate and glutamate metabolism in Enterococcus casseliflavus
Subsystem of 37734.92 (emmamglass/PATHGENN), a genome-scale metabolic model of Enterococcus casseliflavus. It holds 22 reactions and 30 genes.
The model file names no subsystems; reactions are grouped by the subsystem or pathway that their identifiers have in BiGG, VMH, KEGG or MetaCyc, so a group may be only a fragment of its pathway.
Gene identifiers with a prefix, such as cthm:CFE_0449, appear to be sequence matches in KEGG and can belong to other species.

1. 2-Oxoglutaramate amidohydrolase (rxn31885_c), EC 3.5.1.-, 3.5.1.111, 3.5.1.3
   2-Oxoglutaramate + H2O ⇌ NH3 + 2-Oxoglutarate  (cytosol)
   Genes: cthm:CFE_0449

2. ALT (rxn38029_c), EC 2.6.1.2
   2-Oxoglutarate + L-Alanine ⇌ Pyruvate + L-Glutamate  (cytosol)
   Genes: lrn:CMV25_06685 or ecas:ECBG_02121

3. L-Alanine:NAD+ oxidoreductase (deaminating) (rxn00278_c), EC 1.4.1.1
   H2O + NAD + L-Alanine ⇌ NADH + NH3 + Pyruvate + H+  (cytosol)
   Genes: ecas:ECBG_02706

4. Alanine--Glyoxylate Aminotransferase (rxn32557_c), EC 2.6.1.44
   L-Alanine + Glyoxalate ⇌ Pyruvate + Glycine  (cytosol)
   Genes: tfr:BR63_07000

5. Glucosamine--Fructose-6-Phosphate Aminotransferase (Isomerizing) (rxn32371_c), EC 2.6.1.16
   L-Glutamine + D-fructose-6-phosphate ⇌ D-Glucosamine phosphate + L-Glutamate  (cytosol)
   Genes: hala:Hrd1104_06765 or sdj:NCTC13534_01633 or ega:AL523_14350

6. GLUDC (rxn34786_c), EC 4.1.1.15
   L-Glutamate + H+ → GABA + CO2  (cytosol)
   Genes: ega:AL523_03895

7. Glutamate Dehydrogenase 2 (rxn27887_c), EC 1.4.1.3, 1.4.1.4
   H2O + NADP + L-Glutamate ⇌ NADPH + NH3 + 2-Oxoglutarate + H+  (cytosol)
   Genes: mbj:KQ51_01037 or ega:AL523_09440 or ega:AL523_09435 or dms:E8L03_11935 or ega:AL523_09830

8. GOGAT (rxn27889_c), EC 1.4.1.13
   NADP + 2 L-Glutamate ⇌ NADPH + 2-Oxoglutarate + L-Glutamine + H+  (cytosol)
   Genes: ega:AL523_09440 or ega:AL523_09435 or dms:E8L03_11935

9. 2-oxoglutarate-glutamate aminotransferase (rxn30355_c), EC 2.6.1.1
   2-Oxoglutarate + L-Aspartate ⇌ L-Glutamate + Oxaloacetate  (cytosol)
   Genes: pfu:PF0522

10. Glutamate-Ammonia Ligase (rxn19836_c), EC 6.3.1.2
   ATP + NH3 + L-Glutamate → ADP + Phosphate + L-Glutamine + H+  (cytosol)
   Genes: ecas:ECBG_00046

11. AS (rxn38046_c), EC 6.3.5.4
   L-Aspartate + L-Glutamine + H2O + ATP → PPi + AMP + L-Glutamate + L-Asparagine + 2 H+  (cytosol)
   Genes: ega:AL523_09885

12. L-Asparagine:2-oxo-acid aminotransferase (rxn05984_c), EC 2.6.1.14
   2-Oxo acid + L-Asparagine ⇌ 2-Oxosuccinamate + L-Amino acid  (cytosol)
   Genes: ega:AL523_10650

13. 2-Oxosuccinamate amidohydrolase (rxn24177_c), EC 3.5.1.-, 3.5.1.3
   H2O + 2-Oxosuccinamate ⇌ NH3 + Oxaloacetate  (cytosol)
   Genes: cthm:CFE_0449

14. ASNN (rxn30618_c), EC 3.5.1.1, 3.5.1.38
   H2O + L-Asparagine → NH3 + L-Aspartate  (cytosol)
   Genes: oan:Oant_0630 or lec:LGMK_02530 or ega:AL523_08350

15. L-Aspartate ammonia-lyase (rxn00347_c), EC 3.5.1.38, 4.3.1.1
   L-Aspartate ⇌ Fumarate + NH3  (cytosol)
   Genes: nev:NTE_00759

16. 2-(Nomega-L-arginino)succinate arginine-lyase (fumarate-forming) (rxn27716_c), EC 4.3.2.1
   L-Argininosuccinate ⇌ L-Arginine + Fumarate  (cytosol)
   Genes: ecas:ECBG_03013

17. ARGSS (rxn27717_c), EC 6.3.4.5
   ATP + L-Aspartate + Citrulline → L-Argininosuccinate + PPi + AMP + 2 H+  (cytosol)
   Genes: ecas:ECBG_03014

18. Aspartate Racemase (rxn00348_c), EC 5.1.1.13
   L-Aspartate ⇌ D-Aspartate  (cytosol)
   Genes: ega:AL523_14395

19. GLUN (rxn30680_c), EC 3.5.1.2, 3.5.1.38, 6.3.5.4
   H2O + L-Glutamine → NH3 + L-Glutamate  (cytosol)
   Genes: ega:AL523_13520 or nfn:NFRAN_0026 or haxi:HAALTHF_04080n or ega:AL523_13525

20. Succinate-Semialdehyde Dehydrogenase (Nad(P)+) (rxn32195_c), EC 1.2.1.16, 1.2.1.79
   4-Oxobutanoate + H2O + NADP ⇌ NADPH + Succinate + 2 H+  (cytosol)
   Genes: ega:AL523_12800

21. Succinate-semialdehyde dehydrogenase (rxn31894_c), EC 1.2.1.16, 1.2.1.24
   H2O + NAD + 4-Oxobutanoate ⇌ NADH + Succinate + 2 H+  (cytosol)
   Genes: ega:AL523_12800

22. (S)-1-Pyrroline-5-Carboxylate:Nad+ Oxidoreductase (rxn00503_c), EC 1.5.1.12
   1-Pyrroline-5-carboxylate + 2 H2O + NAD → NADH + L-Glutamate + H+  (cytosol)

Genes: ega:AL523_09885, lrn:CMV25_06685, ecas:ECBG_02121, hala:Hrd1104_06765, sdj:NCTC13534_01633, ega:AL523_14350, ega:AL523_03895, ega:AL523_10650, nev:NTE_00759, oan:Oant_0630, lec:LGMK_02530, ega:AL523_08350, mbj:KQ51_01037, ega:AL523_09440, ega:AL523_09435, dms:E8L03_11935, ega:AL523_09830, ega:AL523_13520, nfn:NFRAN_0026, haxi:HAALTHF_04080n, ega:AL523_13525, ecas:ECBG_03014, ecas:ECBG_00046, cthm:CFE_0449, ega:AL523_12800, ecas:ECBG_02706, ecas:ECBG_03013, ega:AL523_14395, tfr:BR63_07000, pfu:PF0522